firefly bioluminescence in Serinicoccus marinus
Subsystem of Serinicoccus-marinus (paromita98/RECONSTRUCTION-OF-GENOME-SCALE-METABOLIC-MODEL), a genome-scale metabolic model of Serinicoccus marinus. It holds 16 reactions and 2 genes.

1. cellobiose glucohydrolase (rxn00020_c0), EC 3.2.1.21
   H2O + CELB → 2 beta-D-Glucose  (cytosol)
   Genes: NZ_CP043808_1_1157614_1159017

2. cellobiose glucohydrolase (rxn00222_c0), EC 3.2.1.21
   H2O + CELB → 2 D-Glucose  (cytosol)
   Genes: NZ_CP043808_1_1157614_1159017

3. beta-glucosidase (methyl-alpha-D-glucoside) (rxn09978_c0), EC 3.2.1.21
   H2O + alpha-Methyl-D-glucoside ⇌ D-Glucose + Methanol  (cytosol)
   Genes: NZ_CP043808_1_1157614_1159017

4. beta-glucosidase (rxn09979_c0), EC 3.2.1.21
   H2O + beta-Methylglucoside ⇌ D-Glucose + Methanol  (cytosol)
   Genes: NZ_CP043808_1_1157614_1159017

5. beta-D-Glucosyl-2-coumarinate glucohydrolase (rxn03402_c0), EC 3.2.1.21
   H2O + beta-D-Glucosyl-2-coumarinate → D-Glucose + 2-Coumarinate  (cytosol)
   Genes: NZ_CP043808_1_1157614_1159017

6. Acyl-CoA hydrolase (rxn05824_c0), EC 3.1.2.20
   H2O + Acyl-CoA → 2 H+ + CoA + Carboxylic acid  (cytosol)
   Genes: NZ_CP043808_1_762128_761322

7. D-Glucoside glucohydrolase (rxn06403_c0), EC 3.2.1.21
   H2O + D-Glucoside → D-Glucose + ROH  (cytosol)
   Genes: NZ_CP043808_1_1157614_1159017

8. Cyanoglycoside glucohydrolase (rxn06823_c0), EC 3.2.1.21
   H2O + Cyanoglycoside → D-Glucose + Cyanohydrin  (cytosol)
   Genes: NZ_CP043808_1_1157614_1159017

9. cellobiose glucohydrolase (rxn15007_c0), EC 3.2.1.21
   H2O + beta-Cellobiose → 2 beta-D-Glucose  (cytosol)
   Genes: NZ_CP043808_1_1157614_1159017

10. cellobiose glucohydrolase (rxn15033_c0), EC 3.2.1.21
   H2O + alpha-Cellobiose → 2 ALPHA-D-GLUCOSE  (cytosol)
   Genes: NZ_CP043808_1_1157614_1159017

11. Cyanoglycoside glucohydrolase (rxn15501_c0), EC 3.2.1.21
   H2O + Cyanoglycoside → beta-D-Glucose + Cyanohydrin  (cytosol)
   Genes: NZ_CP043808_1_1157614_1159017

12. Cyanoglycoside glucohydrolase (rxn15502_c0), EC 3.2.1.21
   H2O + Cyanoglycoside → Cyanohydrin + ALPHA-D-GLUCOSE  (cytosol)
   Genes: NZ_CP043808_1_1157614_1159017

13. beta-D-Glucosyl-2-coumarinate glucohydrolase (rxn15505_c0), EC 3.2.1.21
   H2O + beta-D-Glucosyl-2-coumarinate → beta-D-Glucose + 2-Coumarinate  (cytosol)
   Genes: NZ_CP043808_1_1157614_1159017

14. beta-D-Glucosyl-2-coumarinate glucohydrolase (rxn15506_c0), EC 3.2.1.21
   H2O + beta-D-Glucosyl-2-coumarinate → 2-Coumarinate + ALPHA-D-GLUCOSE  (cytosol)
   Genes: NZ_CP043808_1_1157614_1159017

15. 1,4-beta-D-Glucan glucohydrolase (rxn15575_c0), EC 3.2.1.21
   H2O + Cellulose → beta-D-Glucose  (cytosol)
   Genes: NZ_CP043808_1_1157614_1159017

16. Extracellular cellulose degradation (rxn90112_c0), EC 3.2.1.21
   499 H2O + Cellulose-e0 → 500 D-Glucose  (extracellular space)
   Genes: NZ_CP043808_1_1157614_1159017